One subsystem of 1262880.0 (lanl/friendlyNets), a genome-scale metabolic model of Eubacterium sp. CAG:156: 15 reactions and 11 genes.
The model file names no subsystems; reactions are grouped by the subsystem or pathway that their identifiers have in BiGG, VMH, KEGG or MetaCyc, so a group may be only a fragment of its pathway.

- N-Ribosylnicotinamide + Phosphate <=> H+ + Nicotinamide + Ribose 1-phosphate in the cytosol. N-Ribosylnicotinamide:orthophosphate ribosyltransferase (EC 2.4.2.1), encoded by CDA28742.1.
- Nicotinamide + H2O => Niacin + NH3 in the cytosol. Nicotinamide amidohydrolase (EC 3.5.1.19, 3.5.1.4), encoded by CDA28193.1.
- H2O + ATP + PRPP + Niacin => ADP + Phosphate + PPi + H+ + Nicotinate ribonucleotide in the cytosol. nicotinic acid mononucleotide pyrophosphorylase (EC 2.4.2.11, 6.3.4.21), encoded by CDA29727.1.
- Nicotinate ribonucleotide + H2O => Nicotinate D-ribonucleoside + Phosphate in the cytosol. Nicotinate D-ribonucleotide phosphohydrolase (EC 3.1.3.5), encoded by CDA28070.1.
- Phosphate + Nicotinate D-ribonucleoside <=> H+ + Niacin + Ribose 1-phosphate in the cytosol. Nicotinate D-ribonucleoside:orthophosphate ribosyltransferase (EC 2.4.2.1), encoded by CDA28742.1.
- PPi + Nicotinate ribonucleotide <=> PRPP + Niacin in the cytosol. Nicotinate D-ribonucleotide:diphosphate phosphoribosyltransferase (EC 2.4.2.11), encoded by CDA29727.1.
- H+ + PRPP + Quinolinate => CO2 + PPi + Nicotinate ribonucleotide in the cytosol. Nicotinate-nucleotide:pyrophosphate phosphoribosyltransferase (carboxylating) (EC 2.4.2.19), encoded by CDA29527.1.
- ATP + Nicotinate ribonucleotide <=> Deamido-NAD + PPi in the cytosol. ATP:nicotinamide-nucleotide adenylyltransferase (EC 2.7.7.1, 2.7.7.18), encoded by CDA28199.1.
- ATP + NH3 + Deamido-NAD => NAD + PPi + AMP + 2 H+ in the cytosol. deamido-NAD+:ammonia ligase (AMP-forming) (EC 6.3.1.5, 6.3.5.1), encoded by CDA28801.1.
- H2O + NAD => AMP + 2 H+ + Nicotinamide ribonucleotide in the cytosol. NAD+ phosphohydrolase (EC 3.6.1.22, 3.6.1.9), encoded by CDA28895.1.
- Nicotinamide ribonucleotide + ATP => NAD + PPi in the cytosol. ATP:nicotinamide-nucleotide adenylyltransferase (EC 2.7.7.1, 2.7.7.18), encoded by CDA28199.1.
- ATP + NAD => NADP + ADP + H+ in the cytosol. ATP:NAD+ 2'-phosphotransferase (EC 2.7.1.23), encoded by CDA29692.1.
- O2 + L-Aspartate => H2O2 + H+ + Iminoaspartate in the cytosol. L-aspartate:oxygen oxidoreductase (EC 1.4.3.16), encoded by CDA29526.1.
- Glycerone-phosphate + Iminoaspartate => Quinolinate + 2 H2O + Phosphate in the cytosol. glycerone phosphate:iminosuccinate alkyltransferase (cyclizing) (EC 2.5.1.72), encoded by CDA29525.1.
- NAD + L-Aspartate => NADH + 2 H+ + Iminoaspartate in the cytosol. L-aspartate:NAD+ oxidoreductase (deaminating) (EC 1.4.1.21), no gene assigned.

Subsystem: Nicotinate and nicotinamide metabolism